One subsystem of filtered-Reactions.tbl (DriesClose/Validation-PaRMMoSaHN), a genome-scale metabolic model of an organism or community that the file does not name: 7 reactions and 5 genes.

1. pyruvate:NAD+ 2-oxidoreductase (CoA-acetylating), EC 1.8.1.4, 1.6.4.3
   Pyruvate + NAD + CoA => CO2 + NADH + Acetyl-CoA  (cytosol)
   Genes: (MAHDIM_00660 and MAHDIM_00665) or MAHDIM_00650 or MAHDIM_00655 or MAHDIM_11785
   KEGG R00209; MetaNetX MNXR102425

2. glycine synthase, EC 1.8.1.4, 1.6.4.3
   NAD + Glycine + Tetrahydrofolate => CO2 + NADH + NH3 + 5-10-Methylenetetrahydrofolate  (cytosol)
   Genes: MAHDIM_00650 or MAHDIM_11785
   KEGG R01221; MetaNetX MNXR100330

3. Dihydrolipoamide:NAD+ oxidoreductase, EC 1.8.1.4, 1.6.4.3
   NAD + Dihydrolipoamide <=> H+ + NADH + Lipoamide  (cytosol)
   Genes: MAHDIM_00650 or MAHDIM_11785
   KEGG R01698; MetaNetX MNXR100066

4. 2-oxoadipate dehydrogenase complex, EC 1.8.1.4, 1.6.4.3
   H+ + NAD + CoA + 2-Oxoadipate => CO2 + NADH + Glutaryl-CoA  (cytosol)
   Genes: MAHDIM_00650 or MAHDIM_00655 or MAHDIM_11785
   KEGG R01933; MetaNetX MNXR94818

5. dihydrolipoylprotein:NAD+ oxidoreductase, EC 1.8.1.4, 1.6.4.3
   NAD + Dihydrolipolprotein <=> H+ + NADH + Lipoylprotein  (cytosol)
   Genes: MAHDIM_00650 or MAHDIM_11785
   KEGG R03815; MetaNetX MNXR100069

6. 2-Oxoglutarate dehydrogenase complex, EC 1.8.1.4, 1.6.4.3
   NAD + 2-Oxoglutarate + CoA => CO2 + NADH + Succinyl-CoA  (cytosol)
   Genes: MAHDIM_00650 or MAHDIM_00655 or MAHDIM_11785
   KEGG R08549; MetaNetX MNXR95655

7. enzyme N6-(dihydrolipoyl)lysine:NAD+ oxidoreductase, EC 1.8.1.4, 1.6.4.3
   NAD + Dihydrolipoamide-E <=> H+ + NADH + Enzyme N6-(lipoyl)lysine  (cytosol)
   Genes: MAHDIM_00650 or MAHDIM_11785

Subsystem: glycine biosynthesis II